A KEGG organism pathway
Organism: Streptococcus dysgalactiae subsp. equisimilis ATCC 12394 (Prokaryotes > Bacteria > Bacilli > Streptococcus)
The steps and any description are KEGG's general ones. This genome's genes are matched to them by orthology.

Reactions
UDP-N-acetyl-alpha-D-glucosamine => UDP-N-acetyl-3-(1-carboxyvinyl)-D-glucosamine. Phosphoenolpyruvate + UDP-N-acetyl-alpha-D-glucosamine <=> UDP-N-acetyl-3-(1-carboxyvinyl)-D-glucosamine + Orthophosphate (R00660, EC 2.5.1.7). Catalysed by UDP-N-acetylglucosamine 1-carboxyvinyltransferase: SDE12394_03930, SDE12394_07340.
UDP-N-acetyl-3-(1-carboxyvinyl)-D-glucosamine => UDP-N-acetylmuramate. UDP-N-acetylmuramate + NAD+ <=> UDP-N-acetyl-3-(1-carboxyvinyl)-D-glucosamine + NADH + H+ (R03191, EC 1.3.1.98). Catalysed by UDP-N-acetylmuramate dehydrogenase: murB (SDE12394_04890).
UDP-N-acetylmuramate => UDP-N-acetylmuramoyl-L-alanine. ATP + UDP-N-acetylmuramate + L-Alanine <=> ADP + Orthophosphate + UDP-N-acetylmuramoyl-L-alanine (R03193, EC 6.3.2.8). Catalysed by UDP-N-acetylmuramate--alanine ligase: murC (SDE12394_01925).
UDP-N-acetylmuramoyl-L-alanine => UDP-N-acetylmuramoyl-L-alanyl-D-glutamate. ATP + UDP-N-acetylmuramoyl-L-alanine + D-Glutamate <=> ADP + Orthophosphate + UDP-N-acetylmuramoyl-L-alanyl-D-glutamate (R02783, EC 6.3.2.9). Catalysed by UDP-N-acetylmuramoylalanine--D-glutamate ligase: murD (SDE12394_07870).
UDP-N-acetylmuramoyl-L-alanyl-D-glutamate => UDP-N-acetylmuramoyl-L-alanyl-gamma-D-glutamyl-L-lysine. ATP + UDP-N-acetylmuramoyl-L-alanyl-D-glutamate + L-Lysine <=> ADP + Orthophosphate + UDP-N-acetylmuramoyl-L-alanyl-gamma-D-glutamyl-L-lysine (R02786, EC 6.3.2.7). Catalysed by UDP-N-acetylmuramoyl-L-alanyl-D-glutamate-L-lysine ligase: SDE12394_02090.
UDP-N-acetylmuramoyl-L-alanyl-gamma-D-glutamyl-L-lysine + D-Alanyl-D-alanine => UDPMurNAc(oyl-L-Ala-D-gamma-Glu-L-Lys-D-Ala-D-Ala). ATP + UDP-N-acetylmuramoyl-L-alanyl-gamma-D-glutamyl-L-lysine + D-Alanyl-D-alanine <=> ADP + Orthophosphate + UDPMurNAc(oyl-L-Ala-D-gamma-Glu-L-Lys-D-Ala-D-Ala) (R04573, EC 6.3.2.10). Catalysed by UDP-N-acetylmuramoyl-tripeptide--D-alanyl-D-alanine ligase: SDE12394_07615.
UDPMurNAc(oyl-L-Ala-D-gamma-Glu-L-Lys-D-Ala-D-Ala) + di-trans,poly-cis-Undecaprenyl phosphate => MurAc(oyl-L-Ala-D-gamma-Glu-L-Lys-D-Ala-D-Ala)-diphospho-undecaprenol. UDPMurNAc(oyl-L-Ala-D-gamma-Glu-L-Lys-D-Ala-D-Ala) + di-trans,poly-cis-Undecaprenyl phosphate <=> UMP + MurAc(oyl-L-Ala-D-gamma-Glu-L-Lys-D-Ala-D-Ala)-diphospho-undecaprenol (R05629, EC 2.7.8.13). Catalysed by phospho-N-acetylmuramoyl-pentapeptide-transferase: mraY (SDE12394_08620).
MurAc(oyl-L-Ala-D-gamma-Glu-L-Lys-D-Ala-D-Ala)-diphospho-undecaprenol => Undecaprenyl-diphospho-N-acetylmuramoyl-(N-acetylglucosamine)-L-alanyl-gamma-D-glutamyl-L-lysyl-D-alanyl-D-alanine. MurAc(oyl-L-Ala-D-gamma-Glu-L-Lys-D-Ala-D-Ala)-diphospho-undecaprenol + UDP-N-acetyl-alpha-D-glucosamine <=> Undecaprenyl-diphospho-N-acetylmuramoyl-(N-acetylglucosamine)-L-alanyl-gamma-D-glutamyl-L-lysyl-D-alanyl-D-alanine + UDP (R05662, EC 2.4.1.227). Catalysed by UDP-N-acetylglucosamine--N-acetylmuramyl-(pentapeptide) pyrophosphoryl-undecaprenol N-acetylglucosamine transferase: murG (SDE12394_07865).
Undecaprenyl-diphospho-N-acetylmuramoyl-(N-acetylglucosamine)-L-alanyl-gamma-D-glutamyl-L-lysyl-D-alanyl-D-alanine => Undecaprenyl-diphospho-N-acetylmuramoyl-(N-acetylglucosamine)-L-alanyl-D-isoglutaminyl-L-lysyl-D-alanyl-D-alanine. ATP + Undecaprenyl-diphospho-N-acetylmuramoyl-(N-acetylglucosamine)-L-alanyl-gamma-D-glutamyl-L-lysyl-D-alanyl-D-alanine + Ammonia <=> ADP + Orthophosphate + Undecaprenyl-diphospho-N-acetylmuramoyl-(N-acetylglucosamine)-L-alanyl-D-isoglutaminyl-L-lysyl-D-alanyl-D-alanine (R05030, EC 6.3.5.13). Catalysed by lipid II isoglutaminyl synthase (glutamine-hydrolysing): SDE12394_06490.
Undecaprenyl-diphospho-N-acetylmuramoyl-(N-acetylglucosamine)-L-alanyl-gamma-D-glutamyl-L-lysyl-D-alanyl-D-alanine => Undecaprenyl-diphospho-N-acetylmuramoyl-(N-acetylglucosamine)-L-alanyl-gamma-D-glutamyl-L-lysyl-(L-alanyl)-D-alanyl-D-alanine. L-Alanyl-tRNA + Undecaprenyl-diphospho-N-acetylmuramoyl-(N-acetylglucosamine)-L-alanyl-gamma-D-glutamyl-L-lysyl-D-alanyl-D-alanine <=> tRNA(Ala) + Undecaprenyl-diphospho-N-acetylmuramoyl-(N-acetylglucosamine)-L-alanyl-gamma-D-glutamyl-L-lysyl-(L-alanyl)-D-alanyl-D-alanine (R08779, EC 2.3.2.10). Catalysed by serine/alanine adding enzyme: SDE12394_03425, SDE12394_05320.
Undecaprenyl-diphospho-N-acetylmuramoyl-(N-acetylglucosamine)-L-alanyl-gamma-D-glutamyl-L-lysyl-(L-alanyl)-D-alanyl-D-alanine => Undecaprenyl-diphospho-N-acetylmuramoyl-(N-acetylglucosamine)-L-alanyl-gamma-D-glutamyl-L-lysyl-(L-alanyl-L-alanyl)-D-alanyl-D-alanine. L-Alanyl-tRNA + Undecaprenyl-diphospho-N-acetylmuramoyl-(N-acetylglucosamine)-L-alanyl-gamma-D-glutamyl-L-lysyl-(L-alanyl)-D-alanyl-D-alanine <=> tRNA(Ala) + Undecaprenyl-diphospho-N-acetylmuramoyl-(N-acetylglucosamine)-L-alanyl-gamma-D-glutamyl-L-lysyl-(L-alanyl-L-alanyl)-D-alanyl-D-alanine (R08780, EC 2.3.2.-). Catalysed by alanine adding enzyme: SDE12394_03420.
UDP-N-acetylmuramoyl-L-alanyl-gamma-D-glutamyl-meso-2,6-diaminopimelate + D-Alanyl-D-alanine => UDP-N-acetylmuramoyl-L-alanyl-D-glutamyl-6-carboxy-L-lysyl-D-alanyl-D-alanine. ATP + UDP-N-acetylmuramoyl-L-alanyl-gamma-D-glutamyl-meso-2,6-diaminopimelate + D-Alanyl-D-alanine <=> ADP + Orthophosphate + UDP-N-acetylmuramoyl-L-alanyl-D-glutamyl-6-carboxy-L-lysyl-D-alanyl-D-alanine (R04617, EC 6.3.2.10). Catalysed by UDP-N-acetylmuramoyl-tripeptide--D-alanyl-D-alanine ligase: SDE12394_07615.
UDP-N-acetylmuramoyl-L-alanyl-D-glutamyl-6-carboxy-L-lysyl-D-alanyl-D-alanine + di-trans,poly-cis-Undecaprenyl phosphate => Undecaprenyl-diphospho-N-acetylmuramoyl-L-alanyl-D-glutamyl-meso-2,6-diaminopimeloyl-D-alanyl-D-alanine. UDP-N-acetylmuramoyl-L-alanyl-D-glutamyl-6-carboxy-L-lysyl-D-alanyl-D-alanine + di-trans,poly-cis-Undecaprenyl phosphate <=> UMP + Undecaprenyl-diphospho-N-acetylmuramoyl-L-alanyl-D-glutamyl-meso-2,6-diaminopimeloyl-D-alanyl-D-alanine (R05630, EC 2.7.8.13). Catalysed by phospho-N-acetylmuramoyl-pentapeptide-transferase: mraY.
Undecaprenyl-diphospho-N-acetylmuramoyl-L-alanyl-D-glutamyl-meso-2,6-diaminopimeloyl-D-alanyl-D-alanine => Undecaprenyl-diphospho-N-acetylmuramoyl-(N-acetylglucosamine)-L-alanyl-D-glutamyl-meso-2,6-diaminopimeloyl-D-alanyl-D-alanine. Undecaprenyl-diphospho-N-acetylmuramoyl-L-alanyl-D-glutamyl-meso-2,6-diaminopimeloyl-D-alanyl-D-alanine + UDP-N-acetyl-alpha-D-glucosamine <=> Undecaprenyl-diphospho-N-acetylmuramoyl-(N-acetylglucosamine)-L-alanyl-D-glutamyl-meso-2,6-diaminopimeloyl-D-alanyl-D-alanine + UDP (R05032, EC 2.4.1.227). Catalysed by UDP-N-acetylglucosamine--N-acetylmuramyl-(pentapeptide) pyrophosphoryl-undecaprenol N-acetylglucosamine transferase: murG.
UDP-N-acetyl-3-(1-carboxyvinyl)-D-glucosamine => UDP-N-acetylmuramate. UDP-N-acetylmuramate + NADP+ <=> UDP-N-acetyl-3-(1-carboxyvinyl)-D-glucosamine + NADPH + H+ (R03192, EC 1.3.1.98). Catalysed by UDP-N-acetylmuramate dehydrogenase: murB.
D-Alanine <=> D-Alanyl-D-alanine. ATP + 2 D-Alanine <=> ADP + Orthophosphate + D-Alanyl-D-alanine (R01150, EC 6.3.2.4). Catalysed by D-alanine-D-alanine ligase: ddl (SDE12394_07620).
di-trans,poly-cis-Undecaprenol => di-trans,poly-cis-Undecaprenyl phosphate. ATP + di-trans,poly-cis-Undecaprenol <=> ADP + di-trans,poly-cis-Undecaprenyl phosphate (R05626, EC 2.7.1.66). Catalysed by undecaprenol kinase: SDE12394_02480.
trans,trans-Farnesyl diphosphate => di-trans,poly-cis-Undecaprenyl diphosphate. trans,trans-Farnesyl diphosphate + 8 Isopentenyl diphosphate <=> di-trans,poly-cis-Undecaprenyl diphosphate + 8 Diphosphate (R06447, EC 2.5.1.31). Catalysed by undecaprenyl diphosphate synthase: SDE12394_01060.
di-trans,poly-cis-Undecaprenyl diphosphate => di-trans,poly-cis-Undecaprenyl phosphate. di-trans,poly-cis-Undecaprenyl diphosphate + H2O <=> di-trans,poly-cis-Undecaprenyl phosphate + Orthophosphate (R05627, EC 3.6.1.27). Catalysed by undecaprenyl-diphosphatase: SDE12394_01615; undecaprenyl-diphosphatase: SDE12394_02035.

Other genes on the map
SDE12394_08565: multimodular transpeptidase-transglycosylase PBP 1A [K05366; EC 2.4.99.28, 3.4.16.4]
SDE12394_10290: putative penicillin-binding protein 2a [K12555; EC 2.4.99.28, 3.4.16.4]
SDE12394_01670: D-alanyl-D-alanine serine-type carboxypeptidase [K07258; EC 3.4.16.4]
SDE12394_04845: putative D,D-carboxypeptidase, penicillin-binding protein [K07258; EC 3.4.16.4]
SDE12394_09060: putative D,D-carboxypeptidase [K07260; EC 3.4.17.14]
SDE12394_00485: multimodular transpeptidase-transglycosylase [K03693]
SDE12394_07630: penicillin-binding protein 2b [K00687]

The pathway described above: Peptidoglycan biosynthesis - Streptococcus dysgalactiae subsp. equisimilis ATCC 12394
KEGG pathway sdg00550
Class: Metabolism > Glycan biosynthesis and metabolism
